946_or_mb1_mdr_rdr_dp_mb2_lib_bz_fix (JorgeAEP/JorgeEspejel_MasterThesis): Transport, Inner Membrane (part 1 of 2)
Organism: an organism or community that the file does not name
266 reactions and 234 genes.
The model file names no subsystems; reactions are grouped by the subsystem or pathway that their identifiers have in BiGG, VMH, KEGG or MetaCyc, so a group may be only a fragment of its pathway.

1. 1,2 diacylglycerol transport via flipping (periplasm to cytoplasm, n-C12:0)
   1,2-Diacyl-sn-glycerol (didodecanoyl, n-C12:0) [periplasm] => 1,2-Diacyl-sn-glycerol (didodecanoyl, n-C12:0) [cytosol]
   MetaNetX MNXR94675

2. 1,2 diacylglycerol transport via flipping (periplasm to cytoplasm, n-C14:0)
   1,2-Diacyl-sn-glycerol (ditetradecanoyl, n-C14:0) [periplasm] => 1,2-Diacyl-sn-glycerol (ditetradecanoyl, n-C14:0) [cytosol]
   MetaNetX MNXR94676

3. 1,2 diacylglycerol transport via flipping (periplasm to cytoplasm, n-C14:1)
   1,2-Diacyl-sn-glycerol (ditetradec-7-enoyl, n-C14:1) [periplasm] => 1,2-Diacyl-sn-glycerol (ditetradec-7-enoyl, n-C14:1) [cytosol]
   MetaNetX MNXR94677

4. 1,2 diacylglycerol transport via flipping (periplasm to cytoplasm, n-C16:1)
   1,2-Diacyl-sn-glycerol (dihexadec-9-enoyl, n-C16:1) [periplasm] => 1,2-Diacyl-sn-glycerol (dihexadec-9-enoyl, n-C16:1) [cytosol]
   MetaNetX MNXR94679

5. 1,2 diacylglycerol transport via flipping (periplasm to cytoplasm, n-C18:0)
   1,2-Diacyl-sn-glycerol (dioctadecanoyl, n-C18:0) [periplasm] => 1,2-Diacyl-sn-glycerol (dioctadecanoyl, n-C18:0) [cytosol]
   MetaNetX MNXR94680

6. 2-Acyl-sn-glycero-3-phosphatidate (n-C16:0) transporter via facilitated diffusion (periplasm)
   2-hexadecanoyl-sn-glycerol 3-phosphate [periplasm] => 2-hexadecanoyl-sn-glycerol 3-phosphate [cytosol]
   Genes: DJGOON_02035
   MetaNetX MNXR94746

7. 2-Acyl-sn-glycero-3-phosphatidate (n-C16:1) transporter via facilitated diffusion (periplasm)
   2-hexadec-9-enoyl-sn-glycerol 3-phosphate [periplasm] => 2-hexadec-9-enoyl-sn-glycerol 3-phosphate [cytosol]
   Genes: DJGOON_02035
   MetaNetX MNXR94747

8. 2-Acyl-sn-glycero-3-phosphatidate (n-C18:1) transporter via facilitated diffusion (periplasm)
   2-octadec-11-enoyl-sn-glycerol 3-phosphate [periplasm] => 2-octadec-11-enoyl-sn-glycerol 3-phosphate [cytosol]
   Genes: DJGOON_02035
   MetaNetX MNXR94749

9. 2-Acyl-sn-glycero-3-phosphoethanolamine (n-C12:0) transporter via facilitated diffusion (periplasm)
   2-Acyl-sn-glycero-3-phosphoethanolamine (n-C12:0) [periplasm] => 2-Acyl-sn-glycero-3-phosphoethanolamine (n-C12:0) [cytosol]
   Genes: DJGOON_02035
   MetaNetX MNXR94750

10. 2-Acyl-sn-glycero-3-phosphoethanolamine (n-C14:0) transporter via facilitated diffusion (periplasm)
   2-Acyl-sn-glycero-3-phosphoethanolamine (n-C14:0) [periplasm] => 2-Acyl-sn-glycero-3-phosphoethanolamine (n-C14:0) [cytosol]
   Genes: DJGOON_02035
   MetaNetX MNXR94751

11. 2-Acyl-sn-glycero-3-phosphoethanolamine (n-C14:1) transporter via facilitated diffusion (periplasm)
   2-Acyl-sn-glycero-3-phosphoethanolamine (n-C14:1) [periplasm] => 2-Acyl-sn-glycero-3-phosphoethanolamine (n-C14:1) [cytosol]
   Genes: DJGOON_02035
   MetaNetX MNXR94752

12. 2-Acyl-sn-glycero-3-phosphoethanolamine (n-C16:0) transporter via facilitated diffusion (periplasm)
   2-Acyl-sn-glycero-3-phosphoethanolamine (n-C16:0) [periplasm] => 2-Acyl-sn-glycero-3-phosphoethanolamine (n-C16:0) [cytosol]
   Genes: DJGOON_01568 or DJGOON_02035
   MetaNetX MNXR94753

13. 2-Acyl-sn-glycero-3-phosphoethanolamine (n-C16:1) transporter via facilitated diffusion (periplasm)
   2-Acyl-sn-glycero-3-phosphoethanolamine (n-C16:1) [periplasm] => 2-Acyl-sn-glycero-3-phosphoethanolamine (n-C16:1) [cytosol]
   Genes: DJGOON_01568 or DJGOON_02035
   MetaNetX MNXR94754

14. 2-Acyl-sn-glycero-3-phosphoethanolamine (n-C18:0) transporter via facilitated diffusion (periplasm)
   2-Acyl-sn-glycero-3-phosphoethanolamine (n-C18:0) [periplasm] => 2-Acyl-sn-glycero-3-phosphoethanolamine (n-C18:0) [cytosol]
   Genes: DJGOON_01568 or DJGOON_02035
   MetaNetX MNXR94755

15. 2-Acyl-sn-glycero-3-phosphoethanolamine (n-C18:1) transporter via facilitated diffusion (periplasm)
   2-Acyl-sn-glycero-3-phosphoethanolamine (n-C18:1) [periplasm] => 2-Acyl-sn-glycero-3-phosphoethanolamine (n-C18:1) [cytosol]
   Genes: DJGOON_01568 or DJGOON_02035
   MetaNetX MNXR94756

16. 2-Acyl-sn-glycero-3-phosphoglycerol (n-C12:0) transporter via facilitated diffusion (periplasm)
   2-Acyl-sn-glycero-3-phosphoglycerol (n-C12:0) [periplasm] => 2-Acyl-sn-glycero-3-phosphoglycerol (n-C12:0) [cytosol]
   Genes: DJGOON_02035
   MetaNetX MNXR94764

17. 2-Acyl-sn-glycero-3-phosphoglycerol (n-C14:0) transporter via facilitated diffusion (periplasm)
   2-Acyl-sn-glycero-3-phosphoglycerol (n-C14:0) [periplasm] => 2-Acyl-sn-glycero-3-phosphoglycerol (n-C14:0) [cytosol]
   Genes: DJGOON_02035
   MetaNetX MNXR94765

18. 2-Acyl-sn-glycero-3-phosphoglycerol (n-C14:1) transporter via facilitated diffusion (periplasm)
   2-Acyl-sn-glycero-3-phosphoglycerol (n-C14:1) [periplasm] => 2-Acyl-sn-glycero-3-phosphoglycerol (n-C14:1) [cytosol]
   Genes: DJGOON_02035
   MetaNetX MNXR94766

19. 2-Acyl-sn-glycero-3-phosphoglycerol (n-C16:0) transporter via facilitated diffusion (periplasm)
   2-Acyl-sn-glycero-3-phosphoglycerol (n-C16:0) [periplasm] => 2-Acyl-sn-glycero-3-phosphoglycerol (n-C16:0) [cytosol]
   Genes: DJGOON_01568 or DJGOON_02035
   MetaNetX MNXR94767

20. 2-Acyl-sn-glycero-3-phosphoglycerol (n-C16:1) transporter via facilitated diffusion (periplasm)
   2-Acyl-sn-glycero-3-phosphoglycerol (n-C16:1) [periplasm] => 2-Acyl-sn-glycero-3-phosphoglycerol (n-C16:1) [cytosol]
   Genes: DJGOON_01568 or DJGOON_02035
   MetaNetX MNXR94768

21. 2-Acyl-sn-glycero-3-phosphoglycerol (n-C18:0) transporter via facilitated diffusion (periplasm)
   2-Acyl-sn-glycero-3-phosphoglycerol (n-C18:0) [periplasm] => 2-Acyl-sn-glycero-3-phosphoglycerol (n-C18:0) [cytosol]
   Genes: DJGOON_01568 or DJGOON_02035
   MetaNetX MNXR94769

22. 2-Acyl-sn-glycero-3-phosphoglycerol (n-C18:1) transporter via facilitated diffusion (periplasm)
   2-Acyl-sn-glycero-3-phosphoglycerol (n-C18:1) [periplasm] => 2-Acyl-sn-glycero-3-phosphoglycerol (n-C18:1) [cytosol]
   Genes: DJGOON_01568 or DJGOON_02035
   MetaNetX MNXR94770

23. 2 ketogluconate transporter
   2-Dehydro-D-gluconate [periplasm] + H+ [periplasm] => 2-Dehydro-D-gluconate [cytosol] + H+ [cytosol]
   MetaNetX MNXR94790

24. DHCINM transport via diffusion   periplasm
   3,4-Dihydroxy-trans-cinnamate [periplasm] <=> 3,4-Dihydroxy-trans-cinnamate [cytosol]
   MetaNetX MNXR94832

25. H+/Isovalerate symport (periplasm)
   3-Methylbutanoic acid [periplasm] + H+ [periplasm] => 3-Methylbutanoic acid [cytosol] + H+ [cytosol]
   MetaNetX MNXR94916

26. 3OXOADPt LPAREN pp RPAREN
   3-Oxoadipate [periplasm] + H+ [periplasm] => 3-Oxoadipate [cytosol] + H+ [cytosol]
   Genes: DJGOON_05737
   MetaNetX MNXR94969

27. 3,4DHBZ1t LPAREN pp RPAREN
   3,4-Dihydroxybenzoate [periplasm] + H+ [periplasm] => 3,4-Dihydroxybenzoate [cytosol] + H+ [cytosol]
   Genes: DJGOON_03888
   MetaNetX MNXR94984

28. 4 hydroxyphenylacetate transport in via proton symport periplasm
   4 Hydroxyphenylacetic acid C8H8O3 [periplasm] + H+ [periplasm] => 4 Hydroxyphenylacetic acid C8H8O3 [cytosol] + H+ [cytosol]
   MetaNetX MNXR137948

29. 4 Oxopentanoate transport via Na symport
   4 Oxopentanoate [periplasm] + Sodium [periplasm] => 4 Oxopentanoate [cytosol] + Sodium [cytosol]

30. 6 Hydroxy Nicotinic acid transport via proton symport  periplasm
   6-Hydroxynicotinate [periplasm] + H+ [periplasm] => 6-Hydroxynicotinate [cytosol] + H+ [cytosol]
   Genes: DJGOON_01637

31. N-Acetyl-D-glucosamine transport via PEP:Pyr PTS  (periplasm)
   N-Acetyl-D-glucosamine [periplasm] + Phosphoenolpyruvate [cytosol] => N-Acetyl-D-glucosamine 6-phosphate [cytosol] + Pyruvate [cytosol]
   Genes: DJGOON_01382 or DJGOON_01383 or (DJGOON_01382 and DJGOON_01383)
   MetaNetX MNXR95253

32. Citrate transport via sodium symport  periplasm
   Cis-Aconitate [periplasm] + Sodium [periplasm] => Cis-Aconitate [cytosol] + Sodium [cytosol]
   Genes: DJGOON_05123 and DJGOON_06313

33. Cisaconitate transport periplasm
   Cis-Aconitate [periplasm] => Cis-Aconitate [cytosol]
   Genes: DJGOON_01044 and DJGOON_05123
   MetaNetX MNXR95381

34. Acetate transport in via proton symport
   Acetate [periplasm] + 2 H+ [periplasm] => Acetate [cytosol] + 2 H+ [cytosol]
   Genes: DJGOON_01079

35. Adenine transport via proton symport (reversible) (periplasm)
   Adenine [periplasm] + H+ [periplasm] => Adenine [cytosol] + H+ [cytosol]
   Genes: DJGOON_05693
   Rhea 28719, 28720; MetaNetX MNXR95446

36. D-alanyl-D-alanine (DalaDala) transport via ABC system (periplasm)
   D-Alanyl-D-alanine [periplasm] + ATP [cytosol] + H2O [cytosol] => ADP [cytosol] + D-Alanyl-D-alanine [cytosol] + H+ [cytosol] + Phosphate [cytosol]
   Genes: (DJGOON_00660 and DJGOON_03258) or (DJGOON_03258 and DJGOON_03922) or (DJGOON_00660 and DJGOON_03258 and DJGOON_03922) or (DJGOON_02203 and DJGOON_02204 and DJGOON_02205 and DJGOON_02206) or (DJGOON_01149 and DJGOON_02202 and DJGOON_02203 and DJGOON_02204 and DJGOON_02205) or (DJGOON_02202 and DJGOON_02203 and DJGOON_02204 and DJGOON_02205 and DJGOON_02206) or (DJGOON_02202 and DJGOON_02203 and DJGOON_02204 and DJGOON_02205 and DJGOON_02561)
   MetaNetX MNXR95677

37. L-alanine transport via ABC system (periplasm)
   L-Alanine [periplasm] + ATP [cytosol] + H2O [cytosol] => ADP [cytosol] + L-Alanine [cytosol] + H+ [cytosol] + Phosphate [cytosol]
   Genes: (DJGOON_01422 and DJGOON_02505 and DJGOON_02990 and DJGOON_02991) or (DJGOON_00808 and DJGOON_02142 and DJGOON_02504 and DJGOON_03209 and DJGOON_06101) or (DJGOON_01422 and DJGOON_02505 and DJGOON_02989 and DJGOON_02990 and DJGOON_02991) or (DJGOON_01710 and DJGOON_02989 and DJGOON_02990 and DJGOON_02991 and DJGOON_06227) or (DJGOON_02989 and DJGOON_02990 and DJGOON_02991 and DJGOON_02992 and DJGOON_04437)
   MetaNetX MNXR95703

38. Allantoin transport in via proton symport (periplasm)
   Allantoin [periplasm] + H+ [periplasm] => Allantoin [cytosol] + H+ [cytosol]
   Genes: DJGOON_05727
   MetaNetX MNXR95770

39. Ampicilin transport  periplasm
   Ampicillin [periplasm] => Ampicillin [cytosol]

40. Arsenite transporter via sodium antiport (periplasm)
   Arsenite [cytosol] + Sodium [periplasm] => Arsenite [periplasm] + Sodium [cytosol]
   Genes: DJGOON_03741
   MetaNetX MNXR96071

41. L-aspartate transport via ABC system (periplasm), EC 3.6.3.21
   L-Aspartate [periplasm] + ATP [cytosol] + H2O [cytosol] => ADP [cytosol] + L-Aspartate [cytosol] + H+ [cytosol] + Phosphate [cytosol]
   Genes: (DJGOON_02537 and DJGOON_03250 and DJGOON_04579) or (DJGOON_00052 and DJGOON_00053 and DJGOON_00054 and DJGOON_04647) or (DJGOON_00376 and DJGOON_01614 and DJGOON_02537 and DJGOON_03250) or (DJGOON_00376 and DJGOON_02537 and DJGOON_02538 and DJGOON_03250) or (DJGOON_00376 and DJGOON_02537 and DJGOON_02538 and DJGOON_05401) or (DJGOON_00376 and DJGOON_02537 and DJGOON_03250 and DJGOON_04579)
   Rhea 29039, 29040; MetaNetX MNXR96103

42. Aspartate transport via proton symport (2 H) (periplasm)
   L-Aspartate [periplasm] + 2 H+ [periplasm] => L-Aspartate [cytosol] + 2 H+ [cytosol]
   Genes: DJGOON_01079
   Rhea 29287, 29288; MetaNetX MNXR96104

43. Bicarbonate transport via ABC system (periplasm)
   ATP [cytosol] + H2O [cytosol] + Bicarbonate [periplasm] => ADP [cytosol] + H+ [cytosol] + Bicarbonate [cytosol] + Phosphate [cytosol]
   Genes: DJGOON_00019 and DJGOON_05319 and DJGOON_05320
   MetaNetX MNXR96227

44. Butanesulfonate transport via ABC system (periplasm)
   ATP [cytosol] + Butanesulfonate [periplasm] + H2O [cytosol] => ADP [cytosol] + Butanesulfonate [cytosol] + H+ [cytosol] + Phosphate [cytosol]
   Genes: DJGOON_03688 or DJGOON_05663 or (DJGOON_03678 and DJGOON_05638) or (DJGOON_03690 and DJGOON_05665) or (DJGOON_05637 and DJGOON_05638) or (DJGOON_03689 and DJGOON_03691 and DJGOON_05658) or (DJGOON_03690 and DJGOON_04674 and DJGOON_04679) or (DJGOON_03690 and DJGOON_04674 and DJGOON_05665) or (DJGOON_03690 and DJGOON_05658 and DJGOON_05663) or (DJGOON_05637 and DJGOON_05638 and DJGOON_05639)
   MetaNetX MNXR96350

45. Butyrate transport via proton symport, reversible (periplasm)
   Butyrate (n-C4:0) [periplasm] + H+ [periplasm] => Butyrate (n-C4:0) [cytosol] + H+ [cytosol]
   MetaNetX MNXR96353

46. Calcium transport via ABC system (periplasm), EC 3.6.3.8
   ATP [cytosol] + Calcium [periplasm] + H2O [cytosol] => ADP [cytosol] + Calcium [cytosol] + H+ [cytosol] + Phosphate [cytosol]
   Rhea 18105, 18106; MetaNetX MNXR96434

47. L-Cysteinylglycine (Cys-Gly) transport via ABC system (periplasm)
   ATP [cytosol] + Cys Gly [periplasm] + H2O [cytosol] => ADP [cytosol] + Cys Gly [cytosol] + H+ [cytosol] + Phosphate [cytosol]
   Genes: (DJGOON_02203 and DJGOON_02204 and DJGOON_02205 and DJGOON_02206) or (DJGOON_01149 and DJGOON_02202 and DJGOON_02203 and DJGOON_02204 and DJGOON_02205) or (DJGOON_02202 and DJGOON_02203 and DJGOON_02204 and DJGOON_02205 and DJGOON_02206) or (DJGOON_02202 and DJGOON_02203 and DJGOON_02204 and DJGOON_02205 and DJGOON_02561)
   MetaNetX MNXR96656

48. Choline transport via proton antiport (periplasm)
   Choline [cytosol] + H+ [periplasm] => Choline [periplasm] + H+ [cytosol]
   Genes: DJGOON_03463

49. Chitobiose transport via PEP:Pyr PTS (periplasm)
   N,N'-diacetylchitobiose [periplasm] + Phosphoenolpyruvate [cytosol] => Diacetylchitobiose-6-phosphate [cytosol] + Pyruvate [cytosol]
   Genes: DJGOON_01382
   MetaNetX MNXR138170

50. Citrate transport via sodium symport  periplasm
   Citrate [periplasm] + Sodium [periplasm] => Citrate [cytosol] + Sodium [cytosol]
   Genes: DJGOON_05123 and DJGOON_06313

51. Citrate proton symport periplasm
   Citrate [periplasm] + H+ [periplasm] => Citrate [cytosol] + H+ [cytosol]
   Genes: DJGOON_02445
   Rhea 32123, 32124; MetaNetX MNXR96746

52. Citrate transport periplasm
   Citrate [periplasm] => Citrate [cytosol]
   Genes: DJGOON_01044 and DJGOON_05123
   Rhea 33183, 33184; MetaNetX MNXR96756

53. Chloramphenicol transport via diffusion  periplasm to cytosol
   Chloramphenicol [periplasm] => Chloramphenicol [cytosol]

54. CO2 transporter via diffusion (periplasm)
   CO2 [periplasm] <=> CO2 [cytosol]
   Genes: none (spontaneous)
   MetaNetX MNXR96810

55. L-carnitine transport via ABC system (periplasm)
   ATP [cytosol] + L-Carnitine [periplasm] + H2O [cytosol] => ADP [cytosol] + L-Carnitine [cytosol] + H+ [cytosol] + Phosphate [cytosol]
   Genes: DJGOON_04236 and DJGOON_04237 and DJGOON_04238
   Rhea 38719, 38720; MetaNetX MNXR96905

56. L-carnitine outward transport (H+ antiport)
   L-Carnitine [periplasm] + H+ [periplasm] => L-Carnitine [cytosol] + H+ [cytosol]
   Genes: DJGOON_01237 or DJGOON_02885 or DJGOON_06467
   MetaNetX MNXR96907

57. Cretinine transport via proton symport  reversible  periplasm
   Creatinine [periplasm] + H+ [periplasm] => Creatinine [cytosol] + H+ [cytosol]

58. Crotonobetaine transport via ABC system (periplasm)
   ATP [cytosol] + Crotonobetaine [periplasm] + H2O [cytosol] => ADP [cytosol] + Crotonobetaine [cytosol] + H+ [cytosol] + Phosphate [cytosol]
   Genes: DJGOON_04236 and DJGOON_04237 and DJGOON_04238
   MetaNetX MNXR96938

59. Cronobetaine outward transport (H+ antiport)
   Crotonobetaine [periplasm] + H+ [periplasm] <=> Crotonobetaine [cytosol] + H+ [cytosol]
   Genes: DJGOON_01237 or DJGOON_02885 or DJGOON_06467
   MetaNetX MNXR96939

60. Copper transport via ABC system (periplasm), EC 3.6.3.4
   ATP [cytosol] + Copper [periplasm] + H2O [cytosol] => ADP [cytosol] + Copper [cytosol] + H+ [cytosol] + Phosphate [cytosol]
   Genes: DJGOON_02426
   Rhea 10376, 10377; MetaNetX MNXR96952

61. Cyanate transport via proton symport  periplasm
   Hydrogen cyanide [periplasm] + H+ [periplasm] => Hydrogen cyanide [cytosol] + H+ [cytosol]
   Genes: DJGOON_03043 or DJGOON_05677

62. Cyanate transport via proton symport (periplasm)
   Cyanate [periplasm] + H+ [periplasm] => Cyanate [cytosol] + H+ [cytosol]
   Rhea 29231, 29232; MetaNetX MNXR96962

63. Co transport via diffusion (periplasm to cytosol)
   Carbon monoxide [periplasm] <=> Carbon monoxide [cytosol]
   Genes: none (spontaneous)
   MetaNetX MNXR96863

64. D-alanine transport via ABC peptide transporter
   D-Alanine [periplasm] + ATP [cytosol] + H2O [cytosol] => ADP [cytosol] + D-Alanine [cytosol] + H+ [cytosol] + Phosphate [cytosol]
   Genes: DJGOON_01494 and DJGOON_02505 and DJGOON_02989 and DJGOON_02990 and DJGOON_04437

65. D tyrosine reversible transport via proton symport  periplasm
   H+ [periplasm] + D Tyrosine [periplasm] => H+ [cytosol] + D Tyrosine [cytosol]

66. 1-deoxy-d-xyluose transport
   1-deoxy-D-xylulose [periplasm] + H+ [periplasm] => 1-deoxy-D-xylulose [cytosol] + H+ [cytosol]
   MetaNetX MNXR97834

67. Ethanolamine transport in via proton symport
   Ethanolamine [periplasm] + H+ [periplasm] => Ethanolamine [cytosol] + H+ [cytosol]
   Genes: DJGOON_05071
   MetaNetX MNXR97975

68. Ethanesulfonate transport via ABC system (periplasm)
   ATP [cytosol] + Ethanesulfonate [periplasm] + H2O [cytosol] => ADP [cytosol] + Ethanesulfonate [cytosol] + H+ [cytosol] + Phosphate [cytosol]
   Genes: DJGOON_03688 or DJGOON_05663 or (DJGOON_03690 and DJGOON_05665) or (DJGOON_03689 and DJGOON_03691 and DJGOON_05658) or (DJGOON_03690 and DJGOON_04674 and DJGOON_04679) or (DJGOON_03690 and DJGOON_04674 and DJGOON_05665) or (DJGOON_03690 and DJGOON_05658 and DJGOON_05663) or (DJGOON_05637 and DJGOON_05638 and DJGOON_05639)
   MetaNetX MNXR97977

69. Ethanol reversible transport via diffusion (periplasm)
   Ethanol [periplasm] <=> Ethanol [cytosol]
   Genes: none (spontaneous)
   Rhea 35267, 35268; MetaNetX MNXR97980

70. Fatty-acid--CoA ligase (pentanoate / valerate transport via vectoral Co-A coupling)
   ATP [cytosol] + CoA [cytosol] + H+ [periplasm] + Pentanoate [periplasm] => AMP [cytosol] + H+ [cytosol] + Diphosphate [cytosol] + Pentanoyl-CoA [cytosol]
   Genes: DJGOON_00086 or DJGOON_06531
   MetaNetX MNXR99203

71. Formaldehyde transport via diffusion (periplasm)
   Formaldehyde [periplasm] <=> Formaldehyde [cytosol]
   Genes: none (spontaneous)
   MetaNetX MNXR99238

72. Ferribactin  ABC system  cytoplasm to periplasm
   ATP [cytosol] + Ferribactin Pputida KT2440 specific [cytosol] + H2O [cytosol] => ADP [cytosol] + Ferribactin Pputida KT2440 specific [periplasm] + H+ [cytosol] + Phosphate [cytosol]
   Genes: DJGOON_05533

73. Iron (III) transport via ABC system (GTP) (periplasm)
   Iron (Fe3+) [periplasm] + GTP [cytosol] + H2O [cytosol] => Iron (Fe3+) [cytosol] + GDP [cytosol] + H+ [cytosol] + Phosphate [cytosol]
   Genes: DJGOON_03105
   MetaNetX MNXR99513

74. Enterochelin transport2 via ABC system periplasm
   ATP [cytosol] + Enterochelin [cytosol] + H2O [cytosol] => ADP [cytosol] + Enterochelin [periplasm] + H+ [cytosol] + Phosphate [cytosol]
   Genes: DJGOON_06360
   MetaNetX MNXR99542

75. Enterochelin transport (secretion)
   Enterochelin [cytosol] + H+ [periplasm] => Enterochelin [periplasm] + H+ [cytosol]
   Genes: DJGOON_05451
   Rhea 29435, 29436; MetaNetX MNXR99550

76. Ferulate transport via diffusion   periplasm
   Ferulate [periplasm] <=> Ferulate [cytosol]
   MetaNetX MNXR99584

77. Fructose transport via PEP:Pyr PTS (f6p generating) (periplasm)
   D-Fructose [periplasm] + Phosphoenolpyruvate [cytosol] => D-Fructose 6-phosphate [cytosol] + Pyruvate [cytosol]
   Genes: DJGOON_01382 or DJGOON_01383 or (DJGOON_01382 and DJGOON_01383)
   MetaNetX MNXR99662

78. D-fructose transport via PEP:Pyr PTS (periplasm)
   D-Fructose [periplasm] + Phosphoenolpyruvate [cytosol] => D-Fructose 1-phosphate [cytosol] + Pyruvate [cytosol]
   Genes: DJGOON_01382 or DJGOON_01383 or (DJGOON_01382 and DJGOON_01383)
   MetaNetX MNXR99661

79. Fumarate transport via diffusion in (periplasm)
   Fumarate [periplasm] <=> Fumarate [cytosol]

80. Fumarate transport via proton symport (2 H) (periplasm)
   Fumarate [periplasm] + 2 H+ [periplasm] => Fumarate [cytosol] + 2 H+ [cytosol]
   Genes: DJGOON_01079
   Rhea 29331, 29332; MetaNetX MNXR99711

81. Sn-glycerol-3-phosphocholine transport via ABC system (periplasm)
   ATP [cytosol] + Sn-Glycero-3-phosphocholine [periplasm] + H2O [cytosol] => ADP [cytosol] + Sn-Glycero-3-phosphocholine [cytosol] + H+ [cytosol] + Phosphate [cytosol]
   Genes: (DJGOON_05481 and DJGOON_05937 and DJGOON_05938 and DJGOON_05939) or (DJGOON_05937 and DJGOON_05938 and DJGOON_05939 and DJGOON_05940)
   MetaNetX MNXR99873

82. Sn-glycerol-3-phosphoethanolamine transport via ABC system (periplasm)
   ATP [cytosol] + Sn-Glycero-3-phosphoethanolamine [periplasm] + H2O [cytosol] => ADP [cytosol] + Sn-Glycero-3-phosphoethanolamine [cytosol] + H+ [cytosol] + Phosphate [cytosol]
   Genes: (DJGOON_05481 and DJGOON_05937 and DJGOON_05938 and DJGOON_05939) or (DJGOON_05937 and DJGOON_05938 and DJGOON_05939 and DJGOON_05940)
   MetaNetX MNXR99883

83. Sn-glycerol-3-phosphoglycerol transport via ABC system (periplasm)
   ATP [cytosol] + Glycerophosphoglycerol [periplasm] + H2O [cytosol] => ADP [cytosol] + Glycerophosphoglycerol [cytosol] + H+ [cytosol] + Phosphate [cytosol]
   Genes: (DJGOON_05481 and DJGOON_05937 and DJGOON_05938 and DJGOON_05939) or (DJGOON_05937 and DJGOON_05938 and DJGOON_05939 and DJGOON_05940)
   MetaNetX MNXR99885

84. Sn-glycerol-3-phosphoethanolamine transport via ABC system (periplasm)
   ATP [cytosol] + Sn-Glycero-3-phospho-1-inositol [periplasm] + H2O [cytosol] => ADP [cytosol] + Sn-Glycero-3-phospho-1-inositol [cytosol] + H+ [cytosol] + Phosphate [cytosol]
   Genes: (DJGOON_05481 and DJGOON_05937 and DJGOON_05938 and DJGOON_05939) or (DJGOON_05937 and DJGOON_05938 and DJGOON_05939 and DJGOON_05940)
   MetaNetX MNXR99887

85. Sn-glycerol-3-phosphoserine transport via ABC system (periplasm)
   ATP [cytosol] + Glycerophosphoserine [periplasm] + H2O [cytosol] => ADP [cytosol] + Glycerophosphoserine [cytosol] + H+ [cytosol] + Phosphate [cytosol]
   Genes: (DJGOON_05481 and DJGOON_05937 and DJGOON_05938 and DJGOON_05939) or (DJGOON_05937 and DJGOON_05938 and DJGOON_05939 and DJGOON_05940)
   MetaNetX MNXR99892

86. D-galactarte transport via proton symport, reversible (periplasm)
   D-Galactarate [periplasm] + H+ [periplasm] => D-Galactarate [cytosol] + H+ [cytosol]
   Genes: DJGOON_05153 or DJGOON_05677
   MetaNetX MNXR99962

87. D-galacturonate transport via proton symport, reversible (periplasm)
   D-Galacturonate [periplasm] + H+ [periplasm] => D-Galacturonate [cytosol] + H+ [cytosol]
   Genes: DJGOON_02244 or (DJGOON_03426 and DJGOON_03427 and DJGOON_03428)
   MetaNetX MNXR100020

88. D-galactose transport via ABC system (periplasm), EC 3.6.3.17
   ATP [cytosol] + D-Galactose [periplasm] + H2O [cytosol] => ADP [cytosol] + D-Galactose [cytosol] + H+ [cytosol] + Phosphate [cytosol]
   Genes: DJGOON_01067 or DJGOON_02150 or (DJGOON_02744 and DJGOON_02749 and DJGOON_02750) or (DJGOON_02748 and DJGOON_02749 and DJGOON_02750) or (DJGOON_02744 and DJGOON_02748 and DJGOON_02749 and DJGOON_02750)
   MetaNetX MNXR100023

89. Glycaldehyde transport via ABC system  periplasm
   ATP [cytosol] + Glycolaldehyde [periplasm] + H2O [cytosol] => ADP [cytosol] + Glycolaldehyde [cytosol] + H+ [cytosol] + Phosphate [cytosol]
   Genes: DJGOON_00920

90. D-gluconate transport via proton symport, reversible (periplasm)
   D-Gluconate [periplasm] + H+ [periplasm] => D-Gluconate [cytosol] + H+ [cytosol]
   Genes: DJGOON_00813
   Rhea 28831, 28832; MetaNetX MNXR100209

91. D-glucarate transport via proton symport, reversible (periplasm)
   D-Glucarate [periplasm] + H+ [periplasm] => D-Glucarate [cytosol] + H+ [cytosol]
   Genes: DJGOON_05153 or DJGOON_05677
   MetaNetX MNXR100221

92. D-glucuronate transport via proton symport, reversible (periplasm)
   D-Glucuronate [periplasm] + H+ [periplasm] => D-Glucuronate [cytosol] + H+ [cytosol]
   Genes: DJGOON_02244 or (DJGOON_03426 and DJGOON_03427 and DJGOON_03428)
   Rhea 28955, 28956; MetaNetX MNXR100234

93. D-glucose transport via ABC system (periplasm), EC 3.6.3.17
   ATP [cytosol] + D-Glucose [periplasm] + H2O [cytosol] => ADP [cytosol] + D-Glucose [cytosol] + H+ [cytosol] + Phosphate [cytosol]
   Genes: DJGOON_01067 or DJGOON_02150 or DJGOON_05481
   MetaNetX MNXR100236

94. D-glucose transport via PEP:Pyr PTS (periplasm)
   D-Glucose [periplasm] + Phosphoenolpyruvate [cytosol] => D-Glucose 6-phosphate [cytosol] + Pyruvate [cytosol]
   Genes: DJGOON_01382 or DJGOON_01383 or (DJGOON_01382 and DJGOON_01383)
   MetaNetX MNXR100237

95. L-glutamine transport via ABC system (periplasm), EC 3.6.3.21
   ATP [cytosol] + L-Glutamine [periplasm] + H2O [cytosol] => ADP [cytosol] + L-Glutamine [cytosol] + H+ [cytosol] + Phosphate [cytosol]
   Genes: (DJGOON_00361 and DJGOON_01950) or (DJGOON_01949 and DJGOON_01950 and DJGOON_04580) or (DJGOON_01949 and DJGOON_01950 and DJGOON_05842) or (DJGOON_01949 and DJGOON_04579 and DJGOON_04580)
   Rhea 29895, 29896; MetaNetX MNXR100258

96. 4-aminobutyrate/glutamate antiport (periplasm)
   4-Aminobutanoate [cytosol] + L-Glutamate [periplasm] <=> 4-Aminobutanoate [periplasm] + L-Glutamate [cytosol]
   Rhea 28919, 28920; MetaNetX MNXR100276

97. L-glutamate transport via ABC system (periplasm), EC 3.6.3.21
   ATP [cytosol] + L-Glutamate [periplasm] + H2O [cytosol] => ADP [cytosol] + L-Glutamate [cytosol] + H+ [cytosol] + Phosphate [cytosol]
   Genes: (DJGOON_02537 and DJGOON_03250 and DJGOON_04579) or (DJGOON_00052 and DJGOON_00053 and DJGOON_00054 and DJGOON_04647) or (DJGOON_00376 and DJGOON_01614 and DJGOON_02537 and DJGOON_03250) or (DJGOON_00376 and DJGOON_02537 and DJGOON_02538 and DJGOON_03250) or (DJGOON_00376 and DJGOON_02537 and DJGOON_02538 and DJGOON_05401) or (DJGOON_00376 and DJGOON_02537 and DJGOON_03250 and DJGOON_04579)
   Rhea 29035, 29036; MetaNetX MNXR100299

98. L-glutamate transport via proton symport, reversible (periplasm)
   L-Glutamate [periplasm] + H+ [periplasm] => L-Glutamate [cytosol] + H+ [cytosol]
   Genes: DJGOON_03277 and DJGOON_03278 and DJGOON_04575
   MetaNetX MNXR100300

99. Na+/glutamate symport (periplasm)
   L-Glutamate [periplasm] + Sodium [periplasm] => L-Glutamate [cytosol] + Sodium [cytosol]
   Genes: DJGOON_03277 and DJGOON_03278 and DJGOON_04575
   Rhea 29031, 29032; MetaNetX MNXR100285

100. Sn-Glycerol 2-phosphate transport via ABC system (periplasm)
   ATP [cytosol] + Glycerol 2-phosphate [periplasm] + H2O [cytosol] => ADP [cytosol] + Glycerol 2-phosphate [cytosol] + H+ [cytosol] + Phosphate [cytosol]
   Genes: (DJGOON_05481 and DJGOON_05937 and DJGOON_05938 and DJGOON_05939) or (DJGOON_05937 and DJGOON_05938 and DJGOON_05939 and DJGOON_05940)
   Rhea 34759, 34760; MetaNetX MNXR100318

101. Sn-Glycerol 3-phosphate transport via ABC system (periplasm), EC 3.6.3.20
   ATP [cytosol] + Glycerol 3-phosphate [periplasm] + H2O [cytosol] => ADP [cytosol] + Glycerol 3-phosphate [cytosol] + H+ [cytosol] + Phosphate [cytosol]
   Genes: (DJGOON_05481 and DJGOON_05937 and DJGOON_05938 and DJGOON_05939) or (DJGOON_05937 and DJGOON_05938 and DJGOON_05939 and DJGOON_05940)
   Rhea 21668, 21669; MetaNetX MNXR100320

102. Glycerol transport via channel (periplasm)
   Glycerol [cytosol] <=> Glycerol [periplasm]
   Genes: none (spontaneous)
   Rhea 29675, 29676; MetaNetX MNXR100343

103. Glycine transport via facillitated diffusion
   Glycine [cytosol] <=> Glycine [periplasm]

104. Guanosine transport out via proton antiport (periplasm)
   Guanosine [cytosol] + H+ [periplasm] => Guanosine [periplasm] + H+ [cytosol]
   Genes: DJGOON_00542

105. Guanine transport in via proton symport (periplasm)
   Guanine [periplasm] + H+ [periplasm] => Guanine [cytosol] + H+ [cytosol]
   Genes: DJGOON_05693
   MetaNetX MNXR100466

106. H2O transport via diffusion (periplasm)
   H2O [periplasm] <=> H2O [cytosol]
   Genes: DJGOON_01467 (can also be spontaneous)
   Rhea 29667, 29668; MetaNetX MNXR98641

107. Hydrogen transport diffusion (periplasm)
   Hydrogen [periplasm] <=> Hydrogen [cytosol]
   Genes: DJGOON_05877 (can also be spontaneous)
   MetaNetX MNXR100495

108. S 3 Hydroxyacetylthio acid transport diffusion C40   periplasm
   3 Hydroxy 4 acetylthiobutanoic acid [periplasm] <=> 3 Hydroxy 4 acetylthiobutanoic acid [cytosol]

109. L-histidine transport via ABC system (periplasm), EC 3.6.3.21
   ATP [cytosol] + H2O [cytosol] + L-Histidine [periplasm] => ADP [cytosol] + H+ [cytosol] + L-Histidine [cytosol] + Phosphate [cytosol]
   Genes: DJGOON_01734 or (DJGOON_00052 and DJGOON_00053 and DJGOON_00054 and DJGOON_04647) or (DJGOON_00808 and DJGOON_02142 and DJGOON_02504 and DJGOON_03209 and DJGOON_06101)
   Rhea 29891, 29892; MetaNetX MNXR100644

110. L-homoserineserine efflux via proton symport
   H+ [periplasm] + L-Homoserine [cytosol] => H+ [cytosol] + L-Homoserine [periplasm]
   Genes: DJGOON_03962
   Rhea 29003, 29004; MetaNetX MNXR100676

111. Hypoxanthine transport in via proton symport (periplasm)
   H+ [periplasm] + Hypoxanthine [periplasm] => H+ [cytosol] + Hypoxanthine [cytosol]
   Genes: DJGOON_05693
   MetaNetX MNXR100748

112. Citrate transport via sodium symport  periplasm
   Isocitrate [periplasm] + Sodium [periplasm] => Isocitrate [cytosol] + Sodium [cytosol]
   Genes: DJGOON_05123 and DJGOON_06313

113. Isocitrate transport periplasm
   Isocitrate [periplasm] => Isocitrate [cytosol]
   Genes: DJGOON_01044 and DJGOON_05123
   MetaNetX MNXR100788

114. L-isoleucine transport via ABC system (periplasm)
   ATP [cytosol] + H2O [cytosol] + L-Isoleucine [periplasm] => ADP [cytosol] + H+ [cytosol] + L-Isoleucine [cytosol] + Phosphate [cytosol]
   Genes: (DJGOON_00052 and DJGOON_00053 and DJGOON_00054 and DJGOON_04647) or (DJGOON_01422 and DJGOON_02505 and DJGOON_02990 and DJGOON_02991) or (DJGOON_01422 and DJGOON_02505 and DJGOON_02989 and DJGOON_02990 and DJGOON_02991) or (DJGOON_01424 and DJGOON_01426 and DJGOON_01427 and DJGOON_02931 and DJGOON_02991) or (DJGOON_01494 and DJGOON_02505 and DJGOON_02989 and DJGOON_02990 and DJGOON_04437) or (DJGOON_01710 and DJGOON_02989 and DJGOON_02990 and DJGOON_02991 and DJGOON_06227) or (DJGOON_02505 and DJGOON_02989 and DJGOON_02990 and DJGOON_02991 and DJGOON_04437) or (DJGOON_02989 and DJGOON_02990 and DJGOON_02991 and DJGOON_02992 and DJGOON_04437)
   Rhea 29819, 29820; MetaNetX MNXR100821

115. Indole transport via proton symport, irreversible (periplasm)
   H+ [periplasm] + Indole [periplasm] => H+ [cytosol] + Indole [cytosol]
   Genes: DJGOON_01166 or (DJGOON_01166 and DJGOON_01167) or (DJGOON_01166 and DJGOON_05520) or (DJGOON_01166 and DJGOON_01167 and DJGOON_05520)
   Rhea 29227, 29228; MetaNetX MNXR100835

116. Inosine transport out via proton antiport (perisplasm)
   H+ [periplasm] + Inosine [cytosol] => H+ [cytosol] + Inosine [periplasm]
   Genes: DJGOON_00542

117. Isethionate transport via ABC system (periplasm)
   ATP [cytosol] + H2O [cytosol] + Isethionic acid [periplasm] => ADP [cytosol] + H+ [cytosol] + Isethionic acid [cytosol] + Phosphate [cytosol]
   Genes: DJGOON_03688 or DJGOON_05663 or (DJGOON_03678 and DJGOON_05638) or (DJGOON_03690 and DJGOON_05665) or (DJGOON_05637 and DJGOON_05638) or (DJGOON_03689 and DJGOON_03691 and DJGOON_05658) or (DJGOON_03690 and DJGOON_04674 and DJGOON_04679) or (DJGOON_03690 and DJGOON_04674 and DJGOON_05665) or (DJGOON_03690 and DJGOON_05658 and DJGOON_05663) or (DJGOON_05637 and DJGOON_05638 and DJGOON_05639)
   MetaNetX MNXR100880

118. KDO(2)-lipid IV A transport via ABC system (periplasm)
   ATP [cytosol] + H2O [cytosol] + KDO(2)-lipid IV(A) [cytosol] => ADP [cytosol] + H+ [cytosol] + KDO(2)-lipid IV(A) [periplasm] + Phosphate [cytosol]
   Genes: DJGOON_02760 or DJGOON_04411
   Rhea 35247, 35248; MetaNetX MNXR100899

119. Lactose transport via proton aniport (periplasm)
   H+ [periplasm] + Lactose [cytosol] => H+ [cytosol] + Lactose [periplasm]
   Genes: DJGOON_04611 or DJGOON_05809
   Rhea 28863, 28864; MetaNetX MNXR101026

120. L-cysteate transport via ABC system (periplasm)
   L-Cysteate [periplasm] + ATP [cytosol] + H2O [cytosol] => L-Cysteate [cytosol] + ADP [cytosol] + H+ [cytosol] + Phosphate [cytosol]
   Genes: DJGOON_03688
   MetaNetX MNXR101033

121. D-Malate transport via proton symport (2 H) (periplasm)
   2 H+ [periplasm] + D-Malate [periplasm] => 2 H+ [cytosol] + D-Malate [cytosol]
   Genes: DJGOON_01079
   Rhea 28715, 28716; MetaNetX MNXR101340

122. Maltohexaose transport via ABC system (periplasm)
   ATP [cytosol] + H2O [cytosol] + Maltohexaose [periplasm] => ADP [cytosol] + H+ [cytosol] + Maltohexaose [cytosol] + Phosphate [cytosol]
   Genes: DJGOON_02812
   MetaNetX MNXR101353

123. Maltose transport via ABC system (periplasm), EC 3.6.3.19
   ATP [cytosol] + H2O [cytosol] + Maltose [periplasm] => ADP [cytosol] + H+ [cytosol] + Maltose [cytosol] + Phosphate [cytosol]
   Genes: DJGOON_02812
   Rhea 22132, 22133; MetaNetX MNXR101362

124. Maltose transport via PEP:Pyr PTS (periplasm)
   Maltose [periplasm] + Phosphoenolpyruvate [cytosol] => Maltose 6'-phosphate [cytosol] + Pyruvate [cytosol]
   Genes: DJGOON_01382 or DJGOON_01383 or (DJGOON_01382 and DJGOON_01383)
   MetaNetX MNXR101363

125. Malate transport via proton symport (2 H) (periplasm)
   2 H+ [periplasm] + L-Malate [periplasm] => 2 H+ [cytosol] + L-Malate [cytosol]
   Genes: DJGOON_01079 or DJGOON_05746
   Rhea 29339, 29340; MetaNetX MNXR101370

126. D-mannose transport via PEP:Pyr PTS (periplasm)
   D-Mannose [periplasm] + Phosphoenolpyruvate [cytosol] => D-Mannose 6-phosphate [cytosol] + Pyruvate [cytosol]
   Genes: DJGOON_01382 or DJGOON_01383 or (DJGOON_01382 and DJGOON_01383)
   MetaNetX MNXR101401

127. Methanol reversible transport via diffusion (periplasm)
   Methanol [periplasm] <=> Methanol [cytosol]
   Genes: none (spontaneous)
   Rhea 34871, 34872; MetaNetX MNXR101464

128. Magnesium transport in via proton symport (periplasm)
   H+ [periplasm] + Magnesium [periplasm] => H+ [cytosol] + Magnesium [cytosol]
   Genes: DJGOON_01414
   MetaNetX MNXR101553

129. Manganese (Mn+2) transport in via proton symport (periplasm)
   H+ [periplasm] + Manganese [periplasm] => H+ [cytosol] + Manganese [cytosol]
   Genes: DJGOON_04488
   Rhea 29007, 29008; MetaNetX MNXR101681

130. Methanesulfonate transport via ABC system (periplasm)
   ATP [cytosol] + H2O [cytosol] + Methanesulfonate [periplasm] => ADP [cytosol] + H+ [cytosol] + Methanesulfonate [cytosol] + Phosphate [cytosol]
   Genes: DJGOON_03688 or DJGOON_05663 or (DJGOON_03690 and DJGOON_05665) or (DJGOON_03689 and DJGOON_03691 and DJGOON_05658) or (DJGOON_03690 and DJGOON_04674 and DJGOON_04679) or (DJGOON_03690 and DJGOON_04674 and DJGOON_05665) or (DJGOON_03690 and DJGOON_05658 and DJGOON_05663) or (DJGOON_05637 and DJGOON_05638 and DJGOON_05639)
   MetaNetX MNXR101741

131. Passive diffusion
   M-Xylene [periplasm] <=> M-Xylene [cytosol]
   MetaNetX MNXR101794

132. Nicotinic acid transport via proton symport  periplasm
   H+ [periplasm] + Nicotinate [periplasm] => H+ [cytosol] + Nicotinate [cytosol]
   Genes: DJGOON_01637
   MetaNetX MNXR101858

133. NMN permease (periplasm)
   NMN [periplasm] => NMN [cytosol]
   Genes: DJGOON_05242
   Rhea 28482, 28483; MetaNetX MNXR101972

134. Nitrate transport via ABC system (periplasm), EC 3.6.3.26
   ATP [cytosol] + H2O [cytosol] + Nitrate [periplasm] => ADP [cytosol] + H+ [cytosol] + Nitrate [cytosol] + Phosphate [cytosol]
   Genes: (DJGOON_01138 and DJGOON_01139 and DJGOON_01140) or (DJGOON_00017 and DJGOON_01942 and DJGOON_01943 and DJGOON_05320) or (DJGOON_00017 and DJGOON_01942 and DJGOON_05319 and DJGOON_05320) or (DJGOON_00017 and DJGOON_01943 and DJGOON_05318 and DJGOON_05320) or (DJGOON_00017 and DJGOON_05318 and DJGOON_05319 and DJGOON_05320) or (DJGOON_01942 and DJGOON_01943 and DJGOON_01944 and DJGOON_05320) or (DJGOON_01942 and DJGOON_01944 and DJGOON_05319 and DJGOON_05320) or (DJGOON_01943 and DJGOON_01944 and DJGOON_05318 and DJGOON_05320) or (DJGOON_01944 and DJGOON_05318 and DJGOON_05319 and DJGOON_05320)
   Rhea 13181, 13182; MetaNetX MNXR101991

135. Nitrate transport in via proton symport (periplasm)
   H+ [periplasm] + Nitrate [periplasm] => H+ [cytosol] + Nitrate [cytosol]
   Genes: DJGOON_00306 or DJGOON_05322
   MetaNetX MNXR101993

136. Oxaloacetate transport via proton symport 2 H  periplasm
   2 H+ [periplasm] + Oxaloacetate [periplasm] => 2 H+ [cytosol] + Oxaloacetate [cytosol]
   Genes: DJGOON_01079
   MetaNetX MNXR102101

137. Ornithine transport via ABC system (periplasm), EC 3.6.3.21
   ATP [cytosol] + H2O [cytosol] + Ornithine [periplasm] => ADP [cytosol] + H+ [cytosol] + Ornithine [cytosol] + Phosphate [cytosol]
   Genes: DJGOON_01734 or (DJGOON_00604 and DJGOON_01734) or (DJGOON_00604 and DJGOON_00605 and DJGOON_01734) or (DJGOON_00604 and DJGOON_00605 and DJGOON_00606 and DJGOON_01734)
   Rhea 29883, 29884; MetaNetX MNXR102222